Cardiolipin Biosynthesis CL(i-12:0/i-20:0/a-25:0/i-16:0) (SMP0053746, PW054654)

Organism: Homo sapiens
Category: Disease

Summary
Cardiolipin (CL) is an important component of the inner mitochondrial membrane where it constitutes about 20% of the total lipid composition. It is essential for the optimal function of numerous enzymes that are involved in mitochondrial energy metabolism. (Wikipedia) Cardiolipin biosynthesis occurs mainly in the mitochondria, but there also exists an alternative synthesis route for CDP-diacylglycerol that takes place in the endoplasmic reticulum. This second route may supplement this pathway. All membrane-localized enzymes are coloured dark green in the image. First, dihydroxyacetone phosphate (or glycerone phosphate) from glycolysis is used by the cytosolic enzyme glycerol-3-phosphate dehydrogenase [NAD(+)] to synthesize sn-glycerol 3-phosphate. Second, the mitochondrial outer membrane enzyme glycerol-3-phosphate acyltransferase esterifies an acyl-group to the sn-1 position of sn-glycerol 3-phosphate to form 1-acyl-sn-glycerol 3-phosphate (lysophosphatidic acid or LPA). Third, the enzyme 1-acyl-sn-glycerol-3-phosphate acyltransferase converts LPA into phosphatidic acid (PA or 1,2-diacyl-sn-glycerol 3-phosphate) by esterifying an acyl-group to the sn-2 position of the glycerol backbone. PA is then transferred to the inner mitochondrial membrane to continue cardiolipin synthesis. Fourth, magnesium-dependent phosphatidate cytidylyltransferase catalyzes the conversion of PA into CDP-diacylglycerol. Fifth, CDP-diacylglycerol--glycerol-3-phosphate 3-phosphatidyltransferase synthesizes phosphatidylglycerophosphate (PGP). Sixth, phosphatidylglycerophosphatase and protein-tyrosine phosphatase dephosphorylates PGP to form phosphatidylglycerol (PG). Last, cardiolipin synthase catalyzes the synthesis of cardiolipin by transferring a phosphatidyl group from a second CDP-diacylglycerol to PG. It requires a divalent metal cation cofactor. Newly synthesized cardiolipins undergo remodeling, a process carried out by the enzyme tafazzin. A mutated tafazzin gene disrupts this post-synthetic remodeling and causes Barth syndrome (BTHS), an X-linked human disease (PMID: 16973164). BTHS patients seem to lack acyl specificity and consequently, many potential cardiolipin species can exist (PMID: 16226238).

Reactions
1. NADH + Dihydroxyacetone phosphate + Hydrogen Ion => NAD + Glycerol 3-phosphate; catalysed by Glycerol-3-phosphate dehydrogenase [NAD(+)], cytoplasmic (GPD1)
2. Isododecanoyl-CoA + Glycerol 3-phosphate => Coenzyme A + LPA(i-12:0/0:0); catalysed by Glycerol-3-phosphate acyltransferase 1, mitochondrial (GPAM)
3. LPA(i-12:0/0:0) + Isoeicosanoyl-CoA => Coenzyme A + PA(i-12:0/i-20:0); catalysed by 1-acyl-sn-glycerol-3-phosphate acyltransferase epsilon (AGPAT5)
4. Cytidine triphosphate + PA(i-12:0/i-20:0) => CDP-DG(i-12:0/i-20:0) + Pyrophosphate; catalysed by Phosphatidate cytidylyltransferase 2 (CDS2); EC 2.7.7.41
5. CDP-DG(i-12:0/i-20:0) + Glycerol 3-phosphate => Cytidine monophosphate + PGP(i-12:0/i-20:0); catalysed by CDP-diacylglycerol--glycerol-3-phosphate 3-phosphatidyltransferase, mitochondrial (PGS1); EC 2.7.8.5
6. Water + PGP(i-12:0/i-20:0) => Phosphate + PG(i-12:0/i-20:0); catalysed by Phosphatidylglycerophosphatase and protein-tyrosine phosphatase 1 (PTPMT1)
7. CDP-DG(a-25:0/i-16:0) + PG(i-12:0/i-20:0) => Cytidine monophosphate + CL(i-12:0/i-20:0/a-25:0/i-16:0); catalysed by Cardiolipin synthase (CRLS1)

Linked pathways
Glycolysis via Dihydroxyacetone phosphate

Proteins
Phosphatidate cytidylyltransferase 2 (CDS2, O95674); Cardiolipin synthase (CRLS1, Q9UJA2); CDP-diacylglycerol--glycerol-3-phosphate 3-phosphatidyltransferase, mitochondrial (PGS1, Q32NB8); Glycerol-3-phosphate acyltransferase 1, mitochondrial (GPAM, Q9HCL2); Glycerol-3-phosphate dehydrogenase [NAD(+)], cytoplasmic (GPD1, P21695); Phosphatidylglycerophosphatase and protein-tyrosine phosphatase 1 (PTPMT1, Q8WUK0); 1-acyl-sn-glycerol-3-phosphate acyltransferase epsilon (AGPAT5, Q9NUQ2)

Metabolites
CDP-DG(a-25:0/i-16:0); CDP-DG(i-12:0/i-20:0); CL(i-12:0/i-20:0/a-25:0/i-16:0); Coenzyme A; Cytidine monophosphate; Cytidine triphosphate; Dihydroxyacetone phosphate; Glycerol 3-phosphate; Hydrogen Ion; Isododecanoyl-CoA; Isoeicosanoyl-CoA; LPA(i-12:0/0:0); NAD; NADH; PA(i-12:0/i-20:0); PG(i-12:0/i-20:0); PGP(i-12:0/i-20:0); Phosphate; Pyrophosphate; Water

References
PMID 16678169, PMID 21173190, PMID 22409430, PMID 18238778, PMID 16460752, PMID 24549054, PMID 7772607, PMID 14702039, PMID 17974005